One subsystem of Path2Models BMID000000140811, a genome-scale metabolic model of Ehrlichia ruminantium (strain Welgevonden): 3 reactions and 1 gene.
The model assigns no subsystems; reactions are grouped by the KEGG pathway of their KEGG reaction, so a group may be only a fragment of its pathway. Arrows are two-way because the pipeline did not curate directions.

- 1-phenanthrol + CH3-R <=> L-argininium(1+) + 1-methoxyphenanthrene in the intracellular. R05657 (EC 2.1.1.-), encoded by ERUM_RS01830. KEGG R05657.
- CH3-R + 1-Hydroxy-6-methoxypyrene <=> 1,6-Dimethoxypyrene + L-argininium(1+) in the intracellular. R09180 (EC 2.1.1.-), encoded by ERUM_RS01830. KEGG R09180.
- H(+) + S-adenosyl-L-homocysteine + 1-Methoxypyrene <=> S-adenosyl-L-methionine + 1-Hydroxypyrene in the intracellular. R09177 (EC 2.1.1.-), encoded by ERUM_RS01830. KEGG R09177.

Subsystem: Polycyclic aromatic hydrocarbon degradation